ATP-driven transport in an organism or community that the file does not name
Subsystem of SRR9206178.asm1 (Gibbons-Lab/2021_microbiome_course_data), a genome-scale metabolic model of an organism or community that the file does not name. It holds 10 reactions and 5 genes.
The model file names no subsystems; reactions are grouped by the subsystem or pathway that their identifiers have in BiGG, VMH, KEGG or MetaCyc, so a group may be only a fragment of its pathway.

1. L-arginine transport via ABC system, EC 3.6.3.21
   L-Arginine [extracellular space] + ATP [cytosol] + H2O [cytosol] => ADP [cytosol] + L-Arginine [cytosol] + H+ [cytosol] + Phosphate [cytosol]
   Genes: k141_13_261 or k141_13_357 or k141_17_333
   Rhea 29879, 29880; MetaNetX MNXR95952

2. L-asparagine transport via ABC system
   L-Asparagine [extracellular space] + ATP [cytosol] + H2O [cytosol] => ADP [cytosol] + L-Asparagine [cytosol] + H+ [cytosol] + Phosphate [cytosol]
   Genes: k141_13_357 or k141_17_333
   MetaNetX MNXR96065

3. Glycine transport via ABC system
   ATP [cytosol] + Glycine [extracellular space] + H2O [cytosol] => ADP [cytosol] + Glycine [cytosol] + H+ [cytosol] + Phosphate [cytosol]
   Genes: k141_13_357 or k141_17_333
   MetaNetX MNXR100367

4. L-lysine transport via ABC system, EC 3.6.3.21
   ATP [cytosol] + H2O [cytosol] + L-Lysine [extracellular space] => ADP [cytosol] + H+ [cytosol] + L-Lysine [cytosol] + Phosphate [cytosol]
   Genes: k141_13_357 or k141_17_333
   Rhea 29887, 29888; MetaNetX MNXR101265

5. NAabc
   ATP [cytosol] + H2O [cytosol] + Sodium [extracellular space] => ADP [cytosol] + H+ [cytosol] + Sodium [cytosol] + Phosphate [cytosol]
   Genes: k141_17_104

6. PHEabc
   ATP [cytosol] + H2O [cytosol] + L-Phenylalanine [extracellular space] => ADP [cytosol] + H+ [cytosol] + L-Phenylalanine [cytosol] + Phosphate [cytosol]
   Genes: k141_13_357 or k141_17_333

7. L-serine transport via ABC system
   ATP [cytosol] + H2O [cytosol] + L-Serine [extracellular space] => ADP [cytosol] + H+ [cytosol] + Phosphate [cytosol] + L-Serine [cytosol]
   Genes: k141_13_357 or k141_17_333
   MetaNetX MNXR104351

8. L-threonine transport via ABC system
   ATP [cytosol] + H2O [cytosol] + L-Threonine [extracellular space] => ADP [cytosol] + H+ [cytosol] + Phosphate [cytosol] + L-Threonine [cytosol]
   Genes: k141_13_357 or k141_17_333 or k141_41_51
   MetaNetX MNXR104849

9. TRPabc
   ATP [cytosol] + H2O [cytosol] + L-Tryptophan [extracellular space] => ADP [cytosol] + H+ [cytosol] + Phosphate [cytosol] + L-Tryptophan [cytosol]
   Genes: k141_13_357 or k141_17_333

10. TYRabc
   ATP [cytosol] + H2O [cytosol] + L-Tyrosine [extracellular space] => ADP [cytosol] + H+ [cytosol] + Phosphate [cytosol] + L-Tyrosine [cytosol]
   Genes: k141_13_357 or k141_17_333